Arginine and proline metabolism in Achromobacter xylosoxidans
Subsystem of Achromobacter xylosoxidans GCA_001275875.1 (cristalzucsd/Achromobacter_xylosoxidans), a genome-scale metabolic model of Achromobacter xylosoxidans. It holds 35 reactions and 32 genes.
The model file names no subsystems; reactions are grouped by the subsystem or pathway that their identifiers have in BiGG, VMH, KEGG or MetaCyc, so a group may be only a fragment of its pathway.

- N2-Acetyl-L-ornithine + H2O -> Acetate + Ornithine in the cytoplasm. Acetylornithine deacetylase (EC 3.5.1.16, 3.5.1.14), encoded by G_KOQ44473__46__1 or G_KOQ46994__46__1.
- Carbamoyl phosphate + Ornithine <-> L-Citrulline + H+ + Phosphate in the cytoplasm. Ornithine carbamoyltransferase (EC 2.1.3.3), encoded by G_KOQ41020__46__1.
- L-Citrulline + L-Aspartate + ATP -> H+ + N(omega)-(L-Arginino)succinate + Diphosphate + AMP in the cytoplasm. Argininosuccinate synthase (EC 6.3.4.5), encoded by G_KOQ33997__46__1.
- N(omega)-(L-Arginino)succinate <-> L-Arginine + Fumarate in the cytoplasm. Argininosuccinate lyase (EC 4.3.2.1), encoded by G_KOQ41489__46__1 or G_KOQ46331__46__1.
- H+ + L-Arginine -> Agmatine + CO2 in the cytoplasm. Arginine decarboxylase (EC 4.1.1.19), encoded by G_KOQ43751__46__1.
- H2O + Agmatine -> Urea + Putrescine in the cytoplasm. Agmatinase (EC 3.5.3.11), encoded by G_KOQ43032__46__1.
- 2-Oxoglutarate + Putrescine -> 4-Aminobutanal + L-Glutamate in the cytoplasm. Putrescine Transaminase (EC 2.6.1.29, 2.6.1.82), encoded by G_KOQ41014__46__1.
- 4-Aminobutanal + NAD+ + H2O -> 2 H+ + 4-Aminobutanoate + NADH in the cytoplasm. Aminobutyraldehyde dehydrogenase (EC 1.2.1.19, 1.2.1.3, 1.2.1.-), encoded by G_KOQ38007__46__1.
- 2-Oxoglutarate + 4-Aminobutanoate -> L-Glutamate + Succinic semialdehyde in the cytoplasm. 4-aminobutyrate transaminase (EC 2.6.1.19), encoded by G_KOQ45907__46__1.
- 2-Oxoglutarate + N2-Acetyl-L-ornithine <-> N-Acetyl-L-glutamate 5-semialdehyde + L-Glutamate in the cytoplasm. Acetylornithine transaminase (EC 2.6.1.11), encoded by G_KOQ43196__46__1 or G_KOQ41014__46__1.
- N-Acetyl-L-glutamate 5-semialdehyde + Phosphate + NADP+ <-> H+ + NADPH + N-Acetyl-L-glutamyl 5-phosphate in the cytoplasm. N-acetyl-g-glutamyl-phosphate reductase (EC 1.2.1.38), encoded by G_KOQ43999__46__1 or G_KOQ34353__46__1 or G_KOQ34353__46__1.
- Acetyl-CoA + L-Glutamate -> H+ + N-Acetyl-L-glutamate + CoA in the cytoplasm. N-acetylglutamate synthase (EC 2.3.1.1), encoded by G_KOQ36834__46__1 or G_KOQ36834__46__1.
- ATP + N-Acetyl-L-glutamate -> ADP + N-Acetyl-L-glutamyl 5-phosphate in the cytoplasm. Acetylglutamate kinase (EC 2.7.2.8), encoded by G_KOQ46239__46__1.
- ATP + L-Glutamate -> ADP + L-Glutamate 5-phosphate in the cytoplasm. Glutamate 5-kinase (EC 2.7.2.11), encoded by G_KOQ44922__46__1.
- H+ + NADPH + L-Glutamate 5-phosphate -> Phosphate + NADP+ + L-Glutamate 5-semialdehyde in the cytoplasm. Glutamate-5-semialdehyde dehydrogenase (EC 1.2.1.41), encoded by G_KOQ44735__46__1.
- L-Glutamate 5-semialdehyde -> H+ + 1-Pyrroline-5-carboxylate + H2O in the cytoplasm. L-glutamate 5-semialdehyde dehydratase (spontaneous), spontaneous (no gene).
- NAD+ + 1-Pyrroline-5-carboxylate + 2 H2O -> H+ + L-Glutamate + NADH in the cytoplasm. 1-pyrroline-5-carboxylate dehydrogenase (EC 1.5.1.12, 1.2.1.88), encoded by G_KOQ43118__46__1.
- 2 H+ + 1-Pyrroline-5-carboxylate + NADPH -> NADP+ + L-Proline in the cytoplasm. Pyrroline-5-carboxylate reductase (EC 1.5.1.2), encoded by G_KOQ36895__46__1 or G_KOQ45752__46__1.
- Ubiquinone-8 + L-Proline -> H+ + Ubiquinol-8 + 1-Pyrroline-5-carboxylate in the cytoplasm. Proline dehydrogenase (q8), encoded by G_KOQ43118__46__1.
- NAD+ + H2O + Succinic semialdehyde -> 2 H+ + Succinate + NADH in the cytoplasm. Succinate-semialdehyde dehydrogenase (NAD) (EC 1.2.1.16, 1.2.1.24), encoded by G_KOQ45908__46__1.
- NADP+ + H2O + Succinic semialdehyde -> 2 H+ + Succinate + NADPH in the cytoplasm. Succinate-semialdehyde dehydrogenase (NADP) (EC 1.2.1.79, 1.2.1.16), encoded by G_KOQ45908__46__1.
- H+ + NADH + Succinic semialdehyde <-> Gamma-hydroxybutyrate + NAD+ in the cytoplasm. Gamma-hydroxybutyrate dehydrogenase (NADH) (EC 1.1.1.61), encoded by G_KOQ32669__46__1.
- S-Adenosylmethioninamine + Putrescine -> H+ + 5-Methylthioadenosine + Spermidine in the cytoplasm. Spermidine synthase (EC 2.5.1.16), encoded by G_KOQ37570__46__1.
- Acetyl-CoA + Spermidine -> H+ + N1-Acetylspermidine + CoA in the cytoplasm. Spermidine acetyltransferase (EC 2.3.1.57), encoded by G_KOQ38556__46__1.
- Acetyl-CoA + Spermidine -> H+ + N8-Acetylspermidine + CoA in the cytoplasm. Spermidine acetyltransferase (N8) (EC 2.6.1.29, 2.3.1.57), encoded by G_KOQ38556__46__1.
- Reduced glutathione + ATP + Spermidine -> H+ + ADP + Phosphate + Glutathionylspermidine in the cytoplasm. Glutathionylspermidine synthetase (EC 6.3.1.8, 6.3.1.9), encoded by G_KOQ47046__46__1.
- Glutathionylspermidine + H2O -> Reduced glutathione + Spermidine in the cytoplasm. Glutathionylspermidine amidase (EC 3.5.1.-, 3.5.1.78), encoded by G_KOQ47046__46__1.
- H+ + Ornithine -> Putrescine + CO2 in the cytoplasm. Ornithine Decarboxylase (EC 4.1.1.17), encoded by G_KOQ43751__46__1.
- 2-Oxoglutarate + N2-Succinyl-L-ornithine -> N2-Succinyl-L-glutamate 5-semialdehyde + L-Glutamate in the cytoplasm. Succinylornithine transaminase (EC 2.6.1.81), encoded by G_KOQ43196__46__1.
- N2-Succinyl-L-glutamate 5-semialdehyde + NAD+ + H2O -> 2 H+ + N2-Succinyl-L-glutamate + NADH in the cytoplasm. Succinylglutamic semialdehyde dehydrogenase (EC 1.2.1.71), encoded by G_KOQ45831__46__1.
- 2 ATP + L-Glutamine + Bicarbonate + H2O -> 2 H+ + 2 ADP + Phosphate + L-Glutamate + Carbamoyl phosphate in the cytoplasm. Carbamoyl-phosphate synthase (glutamine-hydrolysing) (EC 6.3.5.5), encoded by G_KOQ43689__46__1 and G_KOQ43688__46__1.
- H+ + L-Arginine -> Agmatine + CO2 in the periplasm. Arginine decarboxylase (EC 4.1.1.19), encoded by G_KOQ43751__46__1.
- L-Prolinylglycine + H2O -> Glycine + L-Proline in the cytoplasm. Aminopeptidase (pro-gly), encoded by G_KOQ43510__46__1 or G_KOQ42042__46__1.
- H+ + S-Adenosyl-L-methionine -> S-Adenosylmethioninamine + CO2 in the cytoplasm. Adenosylmethionine decarboxylase (EC 4.1.1.50), encoded by G_KOQ44233__46__1.
- 1,5-Diaminopentane + S-Adenosylmethioninamine -> H+ + 5-Methylthioadenosine + N-3-aminopropyl-1,5-diaminopentane in the cytoplasm. Aminopropylcadaverine synthase (EC 2.5.1.16), encoded by G_KOQ37570__46__1.